Path2Models BMID000000142148: Naphthalene degradation
Organism: Shewanella putrefaciens (strain 200)
2 reactions and 3 genes.
The model assigns no subsystems; reactions are grouped by the KEGG pathway of their KEGG reaction, so a group may be only a fragment of its pathway. Arrows are two-way because the pipeline did not curate directions.

1. 1-hydroxymethylnaphthalene:NAD+ oxidoreductase, EC 1.1.1.1
   H(+) + NADH(2-) + 1-naphthaldehyde ⇌ (1-naphthyl)methanol + NAD(+)  (intracellular)
   Genes: Sput200_1252 or Sput200_1836 or Sput200_2181

2. (2-naphthyl)methanol:NAD+ oxidoreductase, EC 1.1.1.1, 1.1.1.90
   H(+) + NADH(2-) + 2-naphthaldehyde ⇌ (2-naphthyl)methanol + NAD(+)  (intracellular)
   Genes: Sput200_1252 or Sput200_1836 or Sput200_2181